Folate metabolism in Escherichia coli O26 H11 str 11368
Subsystem of AGORA2 Escherichia coli O26 H11 str 11368, a genome-scale metabolic model of Escherichia coli O26 H11 str 11368, version 2.01. It holds 24 reactions and 19 genes.

reaction | equation | compartment | EC | gene rule | PMID
ADCS: 4-amino-4-deoxychorismate synthase | chorismate + L-glutamine → 4-amino-4-deoxychorismate + L-glutamate | cytosol | 2.6.1.85 | 573235.3.2625_22.peg or 573235.3.4555_21.peg | -
ADCL: 4-aminobenzoate synthase | 4-amino-4-deoxychorismate → 4-Aminobenzoate + H+ + Pyruvate | cytosol | 4.1.3.38 | 573235.3.1462.peg | -
DHPS: dihydropteroate synthase | 2-Amino-4-hydroxy-6-hydroxymethyl-7,8-dihydropteridine + 4-Aminobenzoate → Dihydropteroate + H2O | cytosol | 2.5.1.15 | ECO26_RS22430 | -
DHFS: dihydrofolate synthase | ATP + Dihydropteroate + L-glutamate → ADP + 7,8-Dihydrofolate + H+ + phosphate | cytosol | 6.3.2.12 | 573235.3.3373_11_19.peg | -
DHFOR2: dihydrofolate reductase | 7,8-Dihydrofolate + NADP+ ⇌ Folate + NADPH | cytosol | 1.5.1.3 | ECO26_RS12160 or ECO26_RS00255 | -
DHFR: Dihydrofolate Reductase | 7,8-Dihydrofolate + H+ + NADPH ⇌ NADP+ + 5,6,7,8-Tetrahydrofolate | cytosol | 1.5.1.3 | 573235.3.50_12.peg | -
FPGS_tm: TetrahydrofolateL-glutamate gamma-ligase (ADP-forming) | ATP + L-glutamate + 5,6,7,8-Tetrahydrofolate → ADP + H+ + phosphate + Tetrahydrofolyl-[Glu](2) | cytosol | 6.3.2.17 | 573235.3.3373_11_19.peg | -
FOLD3: dihydropteroate synthase | 2-Amino-4-hydroxy-6-hydroxymethyl-7,8-dihydropteridine diphosphate + 4-Aminobenzoate → Dihydropteroate + Diphosphate | cytosol | 2.5.1.15 | 573235.3.4383.peg | -
FPGS7: Folylpolyglutamate Synthetase (10Fthf) | 10-Formyltetrahydrofolate + ATP + 4 L-glutamate → 10-formyltetrahydrofolate-[Glu](5) + ADP + 3 H2O + H+ + phosphate | cytosol | 6.3.2.17 | ECO26_RS17220 and ECO26_RS17220 | -
AKP1: alkaline phosphatase (Dihydroneopterin) | 7,8-dihydroneopterin 3-triphosphate(4-) + 3 H2O → Dihydroneopterin + 2 H+ + 3 phosphate | cytosol | 3.1.3.1 | ECO26_RS02135 | -
DHNPA: dihydroneopterin aldolase | Dihydroneopterin → 2-Amino-4-hydroxy-6-hydroxymethyl-7,8-dihydropteridine + glycolaldehyde | cytosol | 4.1.2.25 | 573235.3.4257_7.peg | -
HPPK: 2-amino-4-hydroxy-6-hydroxymethyldihydropteridine diphosphokinase | 2-Amino-4-hydroxy-6-hydroxymethyl-7,8-dihydropteridine + ATP → 2-Amino-4-hydroxy-6-hydroxymethyl-7,8-dihydropteridine diphosphate + AMP + H+ | cytosol | 2.7.6.3 | 573235.3.147.peg | -
DAPMDH: Meso-diaminopimelate D-dehydrogenase | meso-2,6-Diaminoheptanedioate + H2O + NADP+ ⇌ H+ + L-2-Amino-6-oxopimelate + NADPH + Ammonium | cytosol | 1.4.1.16 | 573235.3.4000.peg | -
DNTPPA: Dihydroneopterin triphosphate pyrophosphatase | 7,8-dihydroneopterin 3-triphosphate(4-) + H2O → Dihydroneopterin monophosphate + H+ + Diphosphate | cytosol | 3.6.1.- | - | -
DNMPPA: Dihydroneopterin monophosphate dephosphorylase | Dihydroneopterin monophosphate + H2O → Dihydroneopterin + phosphate | cytosol | 3.6.1.- | - | -
FTHFCL: 5-Formethyltetrahydrofolate Cyclo-Ligase | 5-formyltetrahydrofolate(2-) + ATP → ADP + 5,10-Methenyltetrahydrofolate + phosphate | cytosol | 6.3.3.2 | ECO26_RS20945 | -
MTHFC: Methenyltetrahydrofolate Cyclohydrolase | H2O + 5,10-Methenyltetrahydrofolate ⇌ 10-Formyltetrahydrofolate + H+ | cytosol | 3.5.4.9 | ECO26_RS02880 and ECO26_RS02880 | -
FTHFD: formyltetrahydrofolate deformylase | 10-Formyltetrahydrofolate + H2O → Formate + H+ + 5,6,7,8-Tetrahydrofolate | cytosol | 3.5.1.10 | ECO26_RS09185 | -
MTHFD: Methylenetetrahydrofolate Dehydrogenase (NADP) | 5,10-Methylenetetrahydrofolate + NADP+ ⇌ 5,10-Methenyltetrahydrofolate + NADPH | cytosol | 1.5.1.5 | ECO26_RS02880 and ECO26_RS02880 | -
METFR: methylenetetrahydrofolate reductase NADPH2 | 5-Methyltetrahydrofolate + NADP+ ⇌ 2 H+ + 5,10-Methylenetetrahydrofolate + NADPH | cytosol | 1.5.1.20 | ECO26_RS24360 | -
r0120: GTP 7, 8-8, 9-Dihydrolase | GTP + H2O → Formamidopyrimidine nucleoside triphosphate | cytosol | 3.5.4.16 | ECO26_RS16015 | -
r0775: Formamidopyrimidine Nucleoside Triphosphate 7, 8-8, 9-Dihydrolase | Formamidopyrimidine nucleoside triphosphate + H2O → 2,5-Diaminopyrimidine nucleoside triphosphate + Formate + H+ | cytosol | 3.5.4.16 | ECO26_RS16015 | -
r0777: GTP 7, 8-8, 9-Dihydrolase | 2,5-Diaminopyrimidine nucleoside triphosphate → 2,5-Diamino-6-(5-triphosphoryl-3,4-trihydroxy-2-oxopentyl)- amino-4-oxopyrimidine | cytosol | 3.5.4.16 | ECO26_RS16015 | -
r0708: 2-Amino-4-Hydroxy-6- (Erythro-1, 2, 3-Trihydroxypropyl) Dihydropteridine Triphosphate 7, 8-8, 9-Dihydrolase | 7,8-dihydroneopterin 3-triphosphate(4-) + H2O → 2,5-Diamino-6-(5-triphosphoryl-3,4-trihydroxy-2-oxopentyl)- amino-4-oxopyrimidine | cytosol | 3.5.4.16 | ECO26_RS16015 | -

Genes: 573235.3.1462.peg, 573235.3.2625_22.peg, 573235.3.4555_21.peg, ECO26_RS02135, 573235.3.4000.peg, ECO26_RS12160, ECO26_RS00255, 573235.3.50_12.peg, 573235.3.3373_11_19.peg, 573235.3.4257_7.peg, ECO26_RS22430, 573235.3.4383.peg, ECO26_RS17220, ECO26_RS20945, ECO26_RS09185, 573235.3.147.peg, ECO26_RS24360, ECO26_RS02880, ECO26_RS16015